A KEGG organism pathway
Organism: Staphylococcus aureus 08BA02176 (LA-MRSA) (Prokaryotes > Bacteria > Bacilli > Staphylococcus)
The steps and any description are KEGG's general ones. This genome's genes are matched to them by orthology.

[Reactions]
* L-Selenocysteine => L-Alanine + Hydrogen selenide. L-Selenocysteine + Reduced acceptor <=> Hydrogen selenide + L-Alanine + Acceptor (R03599, EC 4.4.1.16). Catalysed by cysteine desulfurase / selenocysteine lyase: csdB (C248_0913).
* L-Selenocysteine => L-Selenocystathionine. O-Phosphorylhomoserine + L-Selenocysteine <=> L-Selenocystathionine + Orthophosphate (R04944, EC 2.5.1.48). Catalysed by cystathionine gamma-synthase: C248_0415.
* L-Selenocystathionine => Selenohomocysteine. L-Selenocystathionine + H2O <=> Selenohomocysteine + Ammonia + Pyruvate (R04941, EC 4.4.1.13). Catalysed by cysteine-S-conjugate beta-lyase: C248_0414.
* Selenohomocysteine => L-Selenomethionine. Selenohomocysteine + 5-Methyltetrahydropteroyltri-L-glutamate <=> L-Selenomethionine + Tetrahydropteroyltri-L-glutamate (R09365, EC 2.1.1.13, 2.1.1.14). Catalysed by 5-methyltetrahydropteroyltriglutamate--homocysteine methyltransferase: metE (C248_0412); methionine synthase / methylenetetrahydrofolate reductase (NADH): C248_0413.
* L-Selenomethionine => Selenomethionyl-tRNA(Met). ATP + L-Selenomethionine + tRNA(Met) <=> AMP + Diphosphate + Selenomethionyl-tRNA(Met) (R04773, EC 6.1.1.10). Catalysed by methionyl-tRNA synthetase: metG (C248_0545).
* L-Selenocysteine => L-Selenocystathionine. O-Succinyl-L-homoserine + L-Selenocysteine <=> L-Selenocystathionine + Succinate (R04946, EC 2.5.1.48). Catalysed by cystathionine gamma-synthase: C248_0415.
* Selenite => Hydrogen selenide. Hydrogen selenide + 3 NADP+ + 3 H2O <=> Selenite + 3 NADPH + 5 H+ (R03596, EC 1.8.1.9). Catalysed by thioredoxin reductase (NADPH): trxB (C248_0851).
* Methylselenic acid => Methaneselenol. 2 NADPH + 2 H+ + Methylselenic acid <=> 2 NADP+ + 2 H2O + Methaneselenol (R09372, EC 1.8.1.9). Catalysed by thioredoxin reductase (NADPH): trxB.

This pathway is Selenocompound metabolism - Staphylococcus aureus 08BA02176 (LA-MRSA).
KEGG pathway saub00450
Class: Metabolism > Metabolism of other amino acids
